One subsystem of Lactobacillus odoratitofui DSM 19909 = JCM 15043 (Tjmoutinho/Lactobacillus), a genome-scale metabolic model of Secundilactobacillus odoratitofui DSM 19909 = JCM 15043: 13 reactions and 11 genes.
The model file names no subsystems; reactions are grouped by the subsystem or pathway that their identifiers have in BiGG, VMH, KEGG or MetaCyc, so a group may be only a fragment of its pathway.

1. CDP-3,6-dideoxy-D-glucose 2-epimerase, EC 5.1.3.10
   CDPparatose <-> CDPtyvelose  (cytosol)
   Genes: 1423776_._4_._peg_._2098

2. N-Acetyl-D-glucosamine 1-phosphate 1,6-phosphomutase, EC 5.4.2.3
   N-Acetyl-D-glucosamine 6-phosphate <-> N-Acetyl-D-glucosamine1-phosphate  (cytosol)
   Genes: 1423776_._4_._peg_._198

3. UTP:N-acetyl-alpha-D-glucosamine-1-phosphate uridylyltransferase, EC 2.7.7.23
   UTP + N-Acetyl-D-glucosamine1-phosphate <-> PPi + UDP-N-acetylglucosamine  (cytosol)
   Genes: 1423776_._4_._peg_._2405 and 1423776_._4_._peg_._2405

4. UDP-N-acetyl-D-glucosamine 2-epimerase, EC 3.2.1.183, 5.1.3.14
   H2O + UDP-N-acetylglucosamine -> UDP + N-Acetyl-D-mannosamine  (cytosol)
   Genes: 1423776_._4_._peg_._2098

5. UDP-N-acetyl-D-glucosamine 4-epimerase, EC 5.1.3.2, 5.1.3.7
   UDP-N-acetylglucosamine <-> UDP-N-acetyl-D-galactosamine  (cytosol)
   Genes: 1423776_._4_._peg_._1799

6. UDP-N-acetyl-D-glucosamine 2-epimerase, EC 5.1.3.14
   UDP-N-acetylglucosamine <-> UDP-N-acetyl-D-mannosamine  (cytosol)
   Genes: 1423776_._4_._peg_._2098

7. Phosphoenolpyruvate:UDP-N-acetyl-D-glucosamine 1-carboxyvinyl-transferase, EC 2.5.1.7
   UDP-N-acetylglucosamine + Phosphoenolpyruvate <-> Phosphate + UDP-N-acetylglucosamine enolpyruvate  (cytosol)
   Genes: 1423776_._4_._peg_._2291 or 1423776_._4_._peg_._2395

8. UDP-N-acetylmuramate:NADP+ oxidoreductase, EC 1.1.1.158, 1.3.1.98
   NADP + UDP-MurNAc <-> NADPH + H+ + UDP-N-acetylglucosamine enolpyruvate  (cytosol)
   Genes: 1423776_._4_._peg_._2349

9. N-Acetyl-D-glucosamine-6-phosphate amidohydrolase, EC 3.5.1.25
   H2O + N-Acetyl-D-glucosamine 6-phosphate <-> Acetate + D-Glucosamine phosphate  (cytosol)
   Genes: 1423776_._4_._peg_._101

10. D-glucosamine-6-phosphate aminohydrolase (ketol isomerizing), EC 3.5.99.6
   H2O + D-Glucosamine phosphate -> NH3 + D-fructose-6-phosphate  (cytosol)
   Genes: 1423776_._4_._peg_._2340

11. D-Glucosamine 1-phosphate 1,6-phosphomutase, EC 5.4.2.10
   D-Glucosamine1-phosphate <-> D-Glucosamine phosphate  (cytosol)
   Genes: 1423776_._4_._peg_._2344

12. Acetyl-CoA:D-glucosamine-1-phosphate N-acetyltransferase, EC 2.3.1.157
   Acetyl-CoA + D-Glucosamine1-phosphate -> CoA + H+ + N-Acetyl-D-glucosamine1-phosphate  (cytosol)
   Genes: 1423776_._4_._peg_._2405 and 1423776_._4_._peg_._2405

13. ATP:D-galacturonate 1-phosphotransferase, EC 2.7.1.44
   ATP + D-Galacturonate <-> ADP + H+ + D-Galacturonate 1-phosphate  (cytosol)
   Genes: 1423776_._4_._peg_._925

Subsystem: Amino sugar and nucleotide sugar metabolism